Pathway: Phenylalanine, tyrosine and tryptophan biosynthesis - Synechococcus sp. WH 8101
KEGG pathway synu00400
Organism: Synechococcus sp. WH 8101 (Prokaryotes > Bacteria > Cyanobacteriota > Synechococcus)
The steps and any description are KEGG's general ones. This genome's genes are matched to them by orthology.
Only part of this genome's gene assignments is listed here.
Class: Metabolism > Amino acid metabolism

## Reactions
Chorismate => Anthranilate. Chorismate + Ammonia <=> Anthranilate + Pyruvate + H2O (R00985, EC 4.1.3.27). Catalysed by anthranilate synthase component I: SynWH8101_0497.
Chorismate => Anthranilate. Chorismate + L-Glutamine <=> Anthranilate + Pyruvate + L-Glutamate (R00986, EC 4.1.3.27). Catalysed by anthranilate synthase component I: SynWH8101_0497.
Indoleglycerol phosphate <=> L-Tryptophan. L-Serine + Indoleglycerol phosphate <=> L-Tryptophan + D-Glyceraldehyde 3-phosphate + H2O (R02722, EC 4.2.1.20). Catalysed by tryptophan synthase beta chain: SynWH8101_2626.
Chorismate <=> Prephenate (R01715, EC 5.4.99.5). Catalysed by chorismate mutase: SynWH8101_2252.
Indoleglycerol phosphate <=> Indole. Indoleglycerol phosphate <=> Indole + D-Glyceraldehyde 3-phosphate (R02340, EC 4.2.1.20). Catalysed by tryptophan synthase beta chain: SynWH8101_2626.
Indole => L-Tryptophan. L-Serine + Indole <=> L-Tryptophan + H2O (R00674, EC 4.2.1.20). Catalysed by tryptophan synthase beta chain: SynWH8101_2626.
